# Biosynthesis of cofactors - Plasmodium berghei
KEGG pathway pbe01240
Organism: Plasmodium berghei (Eukaryotes > Protists > Alveolates > Apicomplexans)
Projected from a reference pathway through KEGG orthologs, so not all of it need apply to this organism.
Class: Pathway map

Tetrahydrofolate biosynthesis, mediated by PTPS, GTP => THF (module M00841, complete in this genome):
1) GTP => Formamidopyrimidine nucleoside triphosphate. GTP + H2O <=> Formamidopyrimidine nucleoside triphosphate (R00428, EC 3.5.4.16). Catalysed by GTP cyclohydrolase IA: PBANKA_1438900 (55152428).
2) Formamidopyrimidine nucleoside triphosphate => 2,5-Diaminopyrimidine nucleoside triphosphate. Formamidopyrimidine nucleoside triphosphate + H2O <=> 2,5-Diaminopyrimidine nucleoside triphosphate + Formate (R05046, EC 3.5.4.16). Catalysed by GTP cyclohydrolase IA: PBANKA_1438900.
3) 2,5-Diaminopyrimidine nucleoside triphosphate <=> 2,5-Diamino-6-(5'-triphosphoryl-3',4'-trihydroxy-2'-oxopentyl)-amino-4-oxopyrimidine (R05048, EC 3.5.4.16). Catalysed by GTP cyclohydrolase IA: PBANKA_1438900.
4) 2,5-Diamino-6-(5'-triphosphoryl-3',4'-trihydroxy-2'-oxopentyl)-amino-4-oxopyrimidine => 7,8-Dihydroneopterin 3'-triphosphate. 7,8-Dihydroneopterin 3'-triphosphate + H2O <=> 2,5-Diamino-6-(5'-triphosphoryl-3',4'-trihydroxy-2'-oxopentyl)-amino-4-oxopyrimidine (R04639, EC 3.5.4.16). Catalysed by GTP cyclohydrolase IA: PBANKA_1438900.
5) 7,8-Dihydroneopterin 3'-triphosphate => 6-(Hydroxymethyl)-7,8-dihydropterin. 7,8-Dihydroneopterin 3'-triphosphate <=> 6-(Hydroxymethyl)-7,8-dihydropterin + Glycolaldehyde triphosphate (R11719, EC 4.1.2.60). Catalysed by dihydroneopterin triphosphate aldolase (PTPS-III) / 6-pyruvoyltetrahydropterin synthase: PBANKA_1126700 (55150633).
6) 6-(Hydroxymethyl)-7,8-dihydropterin => 6-Hydroxymethyl-7,8-dihydropterin diphosphate. ATP + 6-(Hydroxymethyl)-7,8-dihydropterin <=> AMP + 6-Hydroxymethyl-7,8-dihydropterin diphosphate (R03503, EC 2.7.6.3). Catalysed by 2-amino-4-hydroxy-6-hydroxymethyldihydropteridine diphosphokinase / dihydropteroate synthase: PBANKA_1426700 (55152302).
7) 6-Hydroxymethyl-7,8-dihydropterin diphosphate => Dihydropteroate. 6-Hydroxymethyl-7,8-dihydropterin diphosphate + 4-Aminobenzoate <=> Diphosphate + Dihydropteroate (R03067, EC 2.5.1.15). Catalysed by 2-amino-4-hydroxy-6-hydroxymethyldihydropteridine diphosphokinase / dihydropteroate synthase: PBANKA_1426700.
* Alternative to steps 6-7: 6-(Hydroxymethyl)-7,8-dihydropterin => Dihydropteroate. 6-(Hydroxymethyl)-7,8-dihydropterin + 4-Aminobenzoate <=> Dihydropteroate + H2O (R03066, EC 2.5.1.15). Catalysed by 2-amino-4-hydroxy-6-hydroxymethyldihydropteridine diphosphokinase / dihydropteroate synthase: PBANKA_1426700.
8) Dihydropteroate => Dihydrofolate. ATP + Dihydropteroate + L-Glutamate <=> ADP + Orthophosphate + Dihydrofolate (R02237, EC 6.3.2.12, 6.3.2.17). Catalysed by dihydrofolate synthase / folylpolyglutamate synthase: PBANKA_1340000 (55151746).
9) Dihydrofolate <=> Tetrahydrofolate. Tetrahydrofolate + NAD+ <=> Dihydrofolate + NADH + H+ (R00936, EC 1.5.1.3). Catalysed by dihydrofolate reductase / thymidylate synthase: PBANKA_0719300 (55149023). Alternatively: Tetrahydrofolate + NADP+ <=> Dihydrofolate + NADPH + H+ (R00939, EC 1.5.1.3). Catalysed by dihydrofolate reductase / thymidylate synthase: PBANKA_0719300.

Pyrimidine ribonucleotide biosynthesis, UMP => UDP/UTP,CDP/CTP (module M00052, complete in this genome):
1) UMP <=> UDP. ATP + UMP <=> ADP + UDP (R00158, EC 2.7.4.14). Catalysed by UMP-CMP kinase: PBANKA_0202300 (55147777).
2) UDP <=> UTP. ATP + UDP <=> ADP + UTP (R00156, EC 2.7.4.6). Catalysed by nucleoside-diphosphate kinase: PBANKA_0104400 (55147662), PBANKA_1142400 (55150789).
3) UTP => CTP. ATP + UTP + Ammonia <=> ADP + Orthophosphate + CTP (R00571, EC 6.3.4.2). Catalysed by CTP synthase: PBANKA_1032300 (55150258). Alternatively: ATP + UTP + L-Glutamine + H2O <=> ADP + Orthophosphate + CTP + L-Glutamate (R00573, EC 6.3.4.2). Catalysed by CTP synthase: PBANKA_1032300.
4) CTP <=> CDP. ATP + CDP <=> ADP + CTP (R00570, EC 2.7.4.6). Catalysed by nucleoside-diphosphate kinase: PBANKA_0104400, PBANKA_1142400.

Adenine ribonucleotide biosynthesis, IMP => ADP,ATP (module M00049, complete in this genome):
1) IMP => N6-(1,2-Dicarboxyethyl)-AMP. GTP + IMP + L-Aspartate <=> GDP + Orthophosphate + N6-(1,2-Dicarboxyethyl)-AMP (R01135, EC 6.3.4.4). Catalysed by adenylosuccinate synthase: PBANKA_1131100 (55150677).
2) N6-(1,2-Dicarboxyethyl)-AMP => AMP. N6-(1,2-Dicarboxyethyl)-AMP <=> Fumarate + AMP (R01083, EC 4.3.2.2). Catalysed by adenylosuccinate lyase: PBANKA_0304300 (55147966).
3) AMP => ADP. ATP + AMP <=> 2 ADP (R00127, EC 2.7.4.3). Catalysed by adenylate kinase: PBANKA_0713900 (55148970), PBANKA_0717600 (55149007), PBANKA_1207200 (55150922); adenylate kinase: PBANKA_0202800 (55147782).
4) ADP => ATP. ATP + NDP <=> ADP + Nucleoside triphosphate (R00331, EC 2.7.4.6). Catalysed by nucleoside-diphosphate kinase: PBANKA_0104400, PBANKA_1142400.

Pimeloyl-ACP biosynthesis, BioC-BioH pathway, malonyl-ACP => pimeloyl-ACP (module M00572, partly present):
1) Malonyl-[acyl-carrier protein] => Malonyl-[acp] methyl ester. Reaction R09543. No gene is listed for this step.
2) Malonyl-[acp] methyl ester => 3-Ketoglutaryl-[acp] methyl ester. Malonyl-[acp] methyl ester + Malonyl-[acyl-carrier protein] <=> 3-Ketoglutaryl-[acp] methyl ester + CO2 + Acyl-carrier protein (R10115, EC 2.3.1.179). Catalysed by 3-oxoacyl-[acyl-carrier-protein] synthase II: PBANKA_1125100 (55150616).
3) 3-Ketoglutaryl-[acp] methyl ester => 3-Hydroxyglutaryl-[acp] methyl ester. 3-Ketoglutaryl-[acp] methyl ester + NADPH + H+ <=> 3-Hydroxyglutaryl-[acp] methyl ester + NADP+ (R10116, EC 1.1.1.100). Catalysed by 3-oxoacyl-[acyl-carrier protein] reductase: PBANKA_0823800 (55149310).
4) 3-Hydroxyglutaryl-[acp] methyl ester => Enoylglutaryl-[acp] methyl ester. 3-Hydroxyglutaryl-[acp] methyl ester <=> Enoylglutaryl-[acp] methyl ester + H2O (R10117, EC 4.2.1.59). Catalysed by 3-hydroxyacyl-[acyl-carrier-protein] dehydratase: PBANKA_1338200 (55151728).
5) Enoylglutaryl-[acp] methyl ester => Glutaryl-[acp] methyl ester. Enoylglutaryl-[acp] methyl ester + NADPH + H+ <=> Glutaryl-[acp] methyl ester + NADP+ (R10118, EC 1.3.1.10). Catalysed by enoyl-[acyl-carrier protein] reductase I: PBANKA_1229800 (55151150).
6) Glutaryl-[acp] methyl ester => 3-Ketopimeloyl-[acp] methyl ester. Glutaryl-[acp] methyl ester + Malonyl-[acyl-carrier protein] <=> 3-Ketopimeloyl-[acp] methyl ester + CO2 + Acyl-carrier protein (R10119, EC 2.3.1.179). Catalysed by 3-oxoacyl-[acyl-carrier-protein] synthase II: PBANKA_1125100.
7) 3-Ketopimeloyl-[acp] methyl ester => 3-Hydroxypimeloyl-[acp] methyl ester. 3-Ketopimeloyl-[acp] methyl ester + NADPH + H+ <=> 3-Hydroxypimeloyl-[acp] methyl ester + NADP+ (R10120, EC 1.1.1.100). Catalysed by 3-oxoacyl-[acyl-carrier protein] reductase: PBANKA_0823800.
8) 3-Hydroxypimeloyl-[acp] methyl ester => Enoylpimeloyl-[acp] methyl ester. 3-Hydroxypimeloyl-[acp] methyl ester <=> Enoylpimeloyl-[acp] methyl ester + H2O (R10121, EC 4.2.1.59). Catalysed by 3-hydroxyacyl-[acyl-carrier-protein] dehydratase: PBANKA_1338200.
9) Enoylpimeloyl-[acp] methyl ester => Pimeloyl-[acyl-carrier protein] methyl ester. Enoylpimeloyl-[acp] methyl ester + NADPH + H+ <=> Pimeloyl-[acyl-carrier protein] methyl ester + NADP+ (R10122, EC 1.3.1.10). Catalysed by enoyl-[acyl-carrier protein] reductase I: PBANKA_1229800.
10) Pimeloyl-[acyl-carrier protein] methyl ester => Pimeloyl-[acyl-carrier protein]. Reaction R09725. No gene is listed for this step.

De novo pyrimidine biosynthesis, glutamine (+ PRPP) => UMP (module M00051, partly present):
1) L-Glutamine => Carbamoyl phosphate. 2 ATP + L-Glutamine + HCO3- + H2O <=> 2 ADP + Orthophosphate + L-Glutamate + Carbamoyl phosphate (R00575, EC 6.3.5.5). Catalysed by carbamoyl-phosphate synthase: PBANKA_1406700 (55152097).
2) Carbamoyl phosphate => N-Carbamoyl-L-aspartate. Carbamoyl phosphate + L-Aspartate <=> Orthophosphate + N-Carbamoyl-L-aspartate (R01397, EC 2.1.3.2). Catalysed by aspartate carbamoyltransferase catalytic subunit: PBANKA_1357700 (55151933).
3) N-Carbamoyl-L-aspartate => (S)-Dihydroorotate. (S)-Dihydroorotate + H2O <=> N-Carbamoyl-L-aspartate (R01993, EC 3.5.2.3). Catalysed by dihydroorotase: PBANKA_1336100 (55151707).
4) (S)-Dihydroorotate => Orotate. (S)-Dihydroorotate + Quinone <=> Orotate + Hydroquinone (R01868, EC 1.3.5.2). Catalysed by dihydroorotate dehydrogenase: PBANKA_0102100 (55147640).
5) Orotate + 5-Phospho-alpha-D-ribose 1-diphosphate => Orotidine 5'-phosphate. Orotidine 5'-phosphate + Diphosphate <=> Orotate + 5-Phospho-alpha-D-ribose 1-diphosphate (R01870, EC 2.4.2.10). Catalysed by orotate phosphoribosyltransferase: PBANKA_1112400 (55150486).
6) Orotidine 5'-phosphate => UMP. Orotidine 5'-phosphate <=> UMP + CO2 (R00965, EC 4.1.1.23). Catalysed by orotidine-5'-phosphate decarboxylase: PBANKA_0507400 (55148378).

Heme biosynthesis, plants and bacteria, glutamate => heme (module M00121, partly present):
1) L-Glutamate => L-Glutamyl-tRNA(Glu). tRNA(Glu) + L-Glutamate + ATP <=> L-Glutamyl-tRNA(Glu) + Diphosphate + AMP (R05578, EC 6.1.1.17). Catalysed by glutamyl-tRNA synthetase: PBANKA_1133500 (55150702), PBANKA_1362000 (55151976).
2) L-Glutamyl-tRNA(Glu) => (S)-4-Amino-5-oxopentanoate. Reaction R04109. No gene is listed for this step.
3) (S)-4-Amino-5-oxopentanoate => 5-Aminolevulinate. Reaction R02272. No gene is listed for this step.
4) 5-Aminolevulinate => Porphobilinogen. Reaction R00036. No gene is listed for this step.
5) Porphobilinogen => Hydroxymethylbilane. 4 Porphobilinogen + H2O <=> Hydroxymethylbilane + 4 Ammonia (R00084, EC 2.5.1.61). Catalysed by hydroxymethylbilane synthase: PBANKA_0608000 (55148651).
6) Hydroxymethylbilane => Uroporphyrinogen III. Reaction R03165. No gene is listed for this step.
7) Uroporphyrinogen III => Coproporphyrinogen III. Uroporphyrinogen III <=> Coproporphyrinogen III + 4 CO2 (R03197, EC 4.1.1.37). Catalysed by uroporphyrinogen decarboxylase: PBANKA_0105900 (55147677).
8) Coproporphyrinogen III => Protoporphyrinogen IX. Coproporphyrinogen III + Oxygen <=> Protoporphyrinogen IX + 2 CO2 + 2 H2O (R03220, EC 1.3.3.3). Catalysed by coproporphyrinogen III oxidase: PBANKA_0906600 (55149519).
9) Protoporphyrinogen IX => Protoporphyrin. Protoporphyrinogen IX + 3 Oxygen <=> Protoporphyrin + 3 Hydrogen peroxide (R03222, EC 1.3.3.4). Catalysed by protoporphyrinogen/coproporphyrinogen III oxidase: PBANKA_0512200 (55148426).
10) Protoporphyrin => Heme. Protoporphyrin + Fe2+ <=> Heme + 2 H+ (R00310, EC 4.98.1.1). Catalysed by protoporphyrin/coproporphyrin ferrochelatase: PBANKA_1140700 (55150773).

Coenzyme A biosynthesis, pantothenate => CoA (module M00120, partly present):
1) Pantothenate => D-4'-Phosphopantothenate. ATP + Pantothenate <=> ADP + D-4'-Phosphopantothenate (R03018, EC 2.7.1.33). Catalysed by type II pantothenate kinase: PBANKA_1022600 (55150156).
2) D-4'-Phosphopantothenate => (R)-4'-Phosphopantothenoyl-L-cysteine. ATP + D-4'-Phosphopantothenate + L-Cysteine <=> AMP + Diphosphate + (R)-4'-Phosphopantothenoyl-L-cysteine (R04230, EC 6.3.2.51). Catalysed by phosphopantothenate---cysteine ligase (ATP): PBANKA_0613600 (55148709).
3) (R)-4'-Phosphopantothenoyl-L-cysteine => Pantetheine 4'-phosphate. (R)-4'-Phosphopantothenoyl-L-cysteine <=> Pantetheine 4'-phosphate + CO2 (R03269, EC 4.1.1.36). Catalysed by phosphopantothenoylcysteine decarboxylase: PBANKA_0714700 (55148978).
4) Pantetheine 4'-phosphate => Dephospho-CoA. Reaction R03035. No gene is listed for this step.
5) Dephospho-CoA => CoA. ATP + Dephospho-CoA <=> ADP + CoA (R00130, EC 2.7.1.24). Catalysed by dephospho-CoA kinase: PBANKA_1307600 (55151417).

Lipoic acid biosynthesis, plants and bacteria, octanoyl-ACP => dihydrolipoyl-E2/H (module M00881, partly present):
1) Octanoyl-[acp] => [Lipoyl-carrier protein E2]-N6-octanoyl-L-lysine. Octanoyl-[acp] + Lipoyl-carrier protein E2 <=> [Lipoyl-carrier protein E2]-N6-octanoyl-L-lysine + Acyl-carrier protein (R12427, EC 2.3.1.181). Catalysed by lipoyl-AMP:Nepsilon-lysine lipoyltransferase / lipoyl(octanoyl) transferase: PBANKA_0824500 (55149317).
2) [Lipoyl-carrier protein E2]-N6-octanoyl-L-lysine => Enzyme N6-(dihydrolipoyl)lysine. [Lipoyl-carrier protein E2]-N6-octanoyl-L-lysine + [Fe-S] cluster scaffold protein carrying a [4Fe-4S]2+ cluster + 2 S-Adenosyl-L-methionine + 2 Reduced [2Fe-2S] ferredoxin + 8 H+ <=> Enzyme N6-(dihydrolipoyl)lysine + [Fe-S] cluster scaffold protein + 2 Hydrogen sulfide + 4 Fe2+ + 2 L-Methionine + 2 5'-Deoxyadenosine + 2 Oxidized [2Fe-2S] ferredoxin (R12423, EC 2.8.1.8). Catalysed by lipoyl synthase: PBANKA_1357500 (55151931).
3) From the substrate of step 1: Octanoyl-[acp] => [Glycine cleavage system H]-N6-octanoyl-L-lysine. Reaction R12428. No gene is listed for this step.
4) [Glycine cleavage system H]-N6-octanoyl-L-lysine => Dihydrolipoylprotein. [Glycine cleavage system H]-N6-octanoyl-L-lysine + [Fe-S] cluster scaffold protein carrying a [4Fe-4S]2+ cluster + 2 S-Adenosyl-L-methionine + 2 Reduced [2Fe-2S] ferredoxin + 8 H+ <=> Dihydrolipoylprotein + [Fe-S] cluster scaffold protein + 2 Hydrogen sulfide + 4 Fe2+ + 2 L-Methionine + 2 5'-Deoxyadenosine + 2 Oxidized [2Fe-2S] ferredoxin (R12424, EC 2.8.1.8). Catalysed by lipoyl synthase: PBANKA_1357500.

Glutathione biosynthesis, glutamate => glutathione (module M00118, partly present):
1) L-Glutamate => gamma-L-Glutamyl-L-cysteine. ATP + L-Glutamate + L-Cysteine <=> ADP + Orthophosphate + gamma-L-Glutamyl-L-cysteine (R00894, EC 6.3.2.2). Catalysed by glutamate---cysteine ligase catalytic subunit: PBANKA_0819800 (55149270).
2) gamma-L-Glutamyl-L-cysteine => Glutathione. ATP + gamma-L-Glutamyl-L-cysteine + Glycine <=> ADP + Orthophosphate + Glutathione (R00497, EC 6.3.2.3). Catalysed by glutathione synthase: PBANKA_1111800 (55150480).

Further reactions:
* FMN => FAD. ATP + FMN <=> Diphosphate + FAD (R00161, EC 2.7.7.2). Catalysed by FAD synthetase: PBANKA_1213400 (55150984).
* 2-Methoxy-6-all-trans-polyprenyl-1,4-benzoquinol => 5-Methoxy-2-methyl-3-(all-trans-polyprenyl)benzene-1,4-diol. S-Adenosyl-L-methionine + 2-Methoxy-6-all-trans-polyprenyl-1,4-benzoquinol <=> S-Adenosyl-L-homocysteine + 5-Methoxy-2-methyl-3-(all-trans-polyprenyl)benzene-1,4-diol (R09737, EC 2.1.1.201). Catalysed by 2-methoxy-6-polyprenyl-1,4-benzoquinol methylase: PBANKA_0302700 (55147950).
* Coproporphyrinogen III => Coproporphyrin III. Coproporphyrinogen III + 3 Oxygen <=> Coproporphyrin III + 3 Hydrogen peroxide (R04178, EC 1.3.3.15). Catalysed by protoporphyrinogen/coproporphyrinogen III oxidase: PBANKA_0512200.
* Coproporphyrin III => Fe-coproporphyrin III. Fe-coproporphyrin III + 2 H+ <=> Coproporphyrin III + Fe2+ (R11329, EC 4.99.1.9). Catalysed by protoporphyrin/coproporphyrin ferrochelatase: PBANKA_1140700.
* Deamino-NAD+ => NAD+. ATP + Deamino-NAD+ + L-Glutamine + H2O <=> AMP + Diphosphate + NAD+ + L-Glutamate (R00257, EC 6.3.5.1). Catalysed by NAD+ synthase (glutamine-hydrolysing): PBANKA_0827500 (55149347).
* 3-Methoxy-4-hydroxy-5-polyprenylbenzoate => 2-Polyprenyl-6-methoxyphenol. 3-Methoxy-4-hydroxy-5-polyprenylbenzoate <=> 2-Polyprenyl-6-methoxyphenol + CO2 (R08772, EC 4.1.1.130). Catalysed by 4-hydroxy-3-methoxy-5-polyprenylbenzoate decarboxylase: PBANKA_0935400 (55149809).
* D-Mannose 6-phosphate <=> D-Mannose 1-phosphate (R01818, EC 5.4.2.8). Catalysed by phosphomannomutase: PBANKA_0501700 (55148320).
* D-Mannose 1-phosphate => GDP-mannose. GTP + D-Mannose 1-phosphate <=> Diphosphate + GDP-mannose (R00885, EC 2.7.7.13). Catalysed by mannose-1-phosphate guanylyltransferase: PBANKA_1022300 (55150153).
* Glycine => 5-Aminolevulinate. Succinyl-CoA + Glycine <=> 5-Aminolevulinate + CoA + CO2 (R00830, EC 2.3.1.37). Catalysed by 5-aminolevulinate synthase: PBANKA_1459200 (55152634).
* Thiamine => Thiamin diphosphate. ATP + Thiamine <=> AMP + Thiamin diphosphate (R00619, EC 2.7.6.2). Catalysed by thiamine pyrophosphokinase: PBANKA_0825200 (55149324).
* Tetrahydrofolate => 5,10-Methylenetetrahydrofolate. 5,10-Methylenetetrahydrofolate + Glycine + H2O <=> Tetrahydrofolate + L-Serine (R00945, EC 2.1.2.1). Catalysed by glycine hydroxymethyltransferase: PBANKA_1450200 (55152542).
* D-Ribose 5-phosphate + D-Glyceraldehyde 3-phosphate + L-Glutamine => Pyridoxal phosphate. D-Ribose 5-phosphate + D-Glyceraldehyde 3-phosphate + L-Glutamine <=> Pyridoxal phosphate + L-Glutamate + 3 H2O + Orthophosphate (R10089, EC 4.3.3.6). Catalysed by pyridoxal 5'-phosphate synthase pdxS subunit: PBANKA_1120200 (55150566); pyridoxal 5'-phosphate synthase pdxT subunit: PBANKA_0931800 (55149773).
* 7,8-Dihydroneopterin 3'-triphosphate => 7,8-Dihydroneopterin. 7,8-Dihydroneopterin 3'-triphosphate + 3 H2O <=> 7,8-Dihydroneopterin + 3 Orthophosphate (R04620, EC 3.1.3.1). Catalysed by alkaline phosphatase D: PBANKA_0813400 (55149204).
* Chorismate => 4-Amino-4-deoxychorismate. Chorismate + L-Glutamine <=> 4-Amino-4-deoxychorismate + L-Glutamate (R01716, EC 2.6.1.85). Catalysed by para-aminobenzoate synthetase: PBANKA_0823300 (55149305).
* Heme => Heme O. Heme + H2O + trans,trans-Farnesyl diphosphate <=> Heme O + Diphosphate (R07411, EC 2.5.1.141). Catalysed by heme o synthase: PBANKA_1234100 (55151192).
* Heme O => Heme A. Heme O + H2O + 2 Acceptor <=> Heme A + 2 Reduced acceptor (R07412, EC 1.17.99.9). Catalysed by heme a synthase: PBANKA_1009800 (55150019).
* GTP => 7,8-Dihydroneopterin 3'-triphosphate. GTP + H2O <=> 7,8-Dihydroneopterin 3'-triphosphate + Formate (R00424, EC 3.5.4.16). Catalysed by GTP cyclohydrolase IA: PBANKA_1438900.
* 7,8-Dihydroneopterin 3'-triphosphate => 6-Pyruvoyltetrahydropterin. 7,8-Dihydroneopterin 3'-triphosphate <=> 6-Pyruvoyltetrahydropterin + Triphosphate (R04286, EC 4.2.3.12). Catalysed by dihydroneopterin triphosphate aldolase (PTPS-III) / 6-pyruvoyltetrahydropterin synthase: PBANKA_1126700.
* NAD+ => NADP+. ATP + NAD+ <=> ADP + NADP+ (R00104, EC 2.7.1.23). Catalysed by NAD+ kinase: PBANKA_0814300 (55149214).
* Dihydrofolate <=> Folate. Dihydrofolate + NAD+ <=> Folate + NADH + H+ (R02235, EC 1.5.1.3). Catalysed by dihydrofolate reductase / thymidylate synthase: PBANKA_0719300.
* Folate => Tetrahydrofolate. Tetrahydrofolate + 2 NAD+ <=> Folate + 2 NADH + 2 H+ (R00937, EC 1.5.1.3). Catalysed by dihydrofolate reductase / thymidylate synthase: PBANKA_0719300.
* Tetrahydrofolate <=> THF-L-glutamate. ATP + Tetrahydrofolate + L-Glutamate <=> ADP + Orthophosphate + THF-L-glutamate (R00942, EC 6.3.2.17). Catalysed by dihydrofolate synthase / folylpolyglutamate synthase: PBANKA_1340000.
* Folate => Tetrahydrofolate. Tetrahydrofolate + 2 NADP+ <=> Folate + 2 NADPH + 2 H+ (R00940, EC 1.5.1.3). Catalysed by dihydrofolate reductase / thymidylate synthase: PBANKA_0719300.
* Dihydrofolate <=> Folate. Dihydrofolate + NADP+ <=> Folate + NADPH + H+ (R02236, EC 1.5.1.3). Catalysed by dihydrofolate reductase / thymidylate synthase: PBANKA_0719300.
* Enzyme N6-(dihydrolipoyl)lysine <=> Enzyme N6-(lipoyl)lysine. Enzyme N6-(dihydrolipoyl)lysine + NAD+ <=> Enzyme N6-(lipoyl)lysine + NADH + H+ (R07618, EC 1.8.1.4). Catalysed by dihydrolipoyl dehydrogenase: PBANKA_0714900 (55148980), PBANKA_1446900 (55152508).
* Pyridoxal <=> Pyridoxal phosphate. ATP + Pyridoxal <=> ADP + Pyridoxal phosphate (R00174, EC 2.7.1.35). Catalysed by pyridoxine kinase: PBANKA_1230800 (55151159).
* L-Methionine => S-Adenosyl-L-methionine. Orthophosphate + Diphosphate + S-Adenosyl-L-methionine <=> ATP + L-Methionine + H2O (R00177, EC 2.5.1.6). Catalysed by S-adenosylmethionine synthetase: PBANKA_0823100 (55149303).
* Nicotinate => Nicotinate D-ribonucleotide. Nicotinate D-ribonucleotide + Diphosphate + ADP + Orthophosphate <=> Nicotinate + 5-Phospho-alpha-D-ribose 1-diphosphate + ATP + H2O + H+ (R01724, EC 6.3.4.21). Catalysed by nicotinate phosphoribosyltransferase: PBANKA_1127700 (55150643).
* Pyridoxine <=> Pyridoxine phosphate. ATP + Pyridoxine <=> ADP + Pyridoxine phosphate (R01909, EC 2.7.1.35). Catalysed by pyridoxine kinase: PBANKA_1230800.
* L-Cysteine => [Enzyme]-S-sulfanylcysteine. [Enzyme]-cysteine + L-Cysteine <=> [Enzyme]-S-sulfanylcysteine + L-Alanine (R07460, EC 2.8.1.7). Catalysed by cysteine desulfurase: PBANKA_0211300 (55147868).
* Octanoic acid => [Lipoyl-carrier protein E2]-N6-octanoyl-L-lysine. ATP + Octanoic acid + Lipoyl-carrier protein E2 <=> [Lipoyl-carrier protein E2]-N6-octanoyl-L-lysine + AMP + Diphosphate (R12429, EC 6.3.1.20). Catalysed by lipoate---protein ligase: PBANKA_1413100 (55152162).
* THF-polyglutamate <=> THF-polyglutamate. ATP + THF-polyglutamate(n) + L-Glutamate <=> ADP + Orthophosphate + THF-polyglutamate(n+1) (R04241, EC 6.3.2.17). Catalysed by dihydrofolate synthase / folylpolyglutamate synthase: PBANKA_1340000.

Modules complete in this genome:
* Adenine ribonucleotide biosynthesis, IMP => ADP,ATP (M00049)
* Pyrimidine ribonucleotide biosynthesis, UMP => UDP/UTP,CDP/CTP (M00052)
* Tetrahydrofolate biosynthesis, mediated by PTPS, GTP => THF (M00841)
* Pyridoxal phosphate biosynthesis, R5P + glyceraldehyde-3P + glutamine => pyridoxal-P (M00916)
